Gut microbiome atlas model msp_0677c: Cysteine and methionine metabolism
Organism: Slackia exigua (metagenomic species pangenome msp_0677c)
17 reactions.
The model file names no subsystems; reactions are grouped by the subsystem or pathway that their identifiers have in BiGG, VMH, KEGG or MetaCyc, so a group may be only a fragment of its pathway.

1. S-Adenosyl-L-homocysteine homocysteinylribohydrolase (rxn00143), EC 3.2.2.9
   H2O + S-Adenosyl-homocysteine <-> Adenine + S-Ribosylhomocysteine  (cytosol)

2. Methylthioadenosine methylthioribohydrolase (rxn01021), EC 3.2.2.16, 3.2.2.9
   H2O + 5-Methylthioadenosine <-> Adenine + 5-Methylthio-D-ribose  (cytosol)

3. serine O-acetyltransferase (rxn00423), EC 2.3.1.30
   Acetyl-CoA + L-Serine -> CoA + O-Acetyl-L-serine  (cytosol)

4. O3-Acetyl-L-serine acetate-lyase (adding hydrogen sulfide) (rxn00649), EC 2.5.1.47, 2.5.1.65, 4.2.99.8
   H2S + O-Acetyl-L-serine -> Acetate + H+ + L-Cysteine  (cytosol)

5. L-Cysteine:oxygen oxidoreductase (rxn00645), EC 1.13.11.20
   O2 + L-Cysteine -> H+ + 3-Sulfinoalanine  (cytosol)

6. L-Cysteine:2-oxoglutarate aminotransferase (rxn00647), EC 2.6.1.3, 2.6.1.1
   2-Oxoglutarate + L-Cysteine <-> L-Glutamate + Mercaptopyruvate  (cytosol)

7. L-Cysteate:2-oxoglutarate aminotransferase (rxn01757), EC 2.6.1.1
   2-Oxoglutarate + L-Cysteate <-> L-Glutamate + 3-Sulfopyruvate  (cytosol)

8. 3-Sulfino-L-alanine:2-oxoglutarate aminotransferase (rxn01906), EC 2.6.1.1
   L-Glutamate + 3-Sulfinopyruvate -> 2-Oxoglutarate + 3-Sulfinoalanine  (cytosol)

9. L-Serine hydro-lyase (deaminating) (rxn00426), EC 4.3.1.17
   L-Serine <-> H2O + Dehydroalanine  (cytosol)

10. Acetyl-CoA:L-homoserine O-acetyltransferase (rxn01303), EC 2.3.1.31
   Acetyl-CoA + L-Homoserine -> CoA + O-Acetyl-L-homoserine  (cytosol)

11. O-Acetyl-L-homoserine acetate-lyase (adding methanethiol) (rxn00952), EC 2.5.1.49, 4.2.99.8, 4.2.99.10
   H2S + O-Acetyl-L-homoserine -> Acetate + H+ + Homocysteine  (cytosol)

12. 5-Methyltetrahydrofolate:L-homocysteine S-methyltransferase (rxn00693), EC 2.1.1.13, 2.1.1.14
   5-Methyltetrahydrofolate + Homocysteine -> L-Methionine + Tetrahydrofolate  (cytosol)

13. ATP:L-methione S-adenosyltransferase (rxn00126), EC 2.5.1.6
   H2O + ATP + L-Methionine <-> Phosphate + PPi + S-Adenosyl-L-methionine  (cytosol)

14. 5-Methyltetrahydropteroyltri-L-glutamate:L-homocysteine (rxn03052), EC 2.1.1.14
   5-Methyltetrahydropteroyltri-L-glutamate + Homocysteine -> L-Methionine + Tetrahydropteroyltri-L-glutamate  (cytosol)

15. O-Acetyl-L-homoserine acetate-lyase (adding methanethiol) (rxn06078), EC 2.5.1.49
   H2S2O3 + O-Acetyl-L-homoserine + trdrd -> Acetate + Sulfite + Homocysteine + trdox  (cytosol)

16. 3-sulfolactate bisulfite-lyase (rxn07449), EC 4.4.1.24
   3-Sulfolactate <-> Pyruvate + Sulfite  (cytosol)

17. Succinyl-CoA:L-homoserine O-succinyltransferase (rxn01304), EC 2.3.1.46
   Succinyl-CoA + L-Homoserine -> CoA + O-Succinyl-L-homoserine  (cytosol)